Fatty acid biosynthesis in Gardnerella vaginalis
Subsystem of 2702.93 (emmamglass/Gardnerella_Pangenome), a genome-scale metabolic model of Gardnerella vaginalis. It holds 36 reactions and 6 genes.
The model file names no subsystems; reactions are grouped by the subsystem or pathway that their identifiers have in BiGG, VMH, KEGG or MetaCyc, so a group may be only a fragment of its pathway.
Gene identifiers with a prefix, such as pdo:PSDT_0775, appear to be sequence matches in KEGG and can belong to other species.

1. Acyl-Coenzyme A Ligase, EC 6.2.1.3
   Palmitate + ATP + CoA => Palmitoyl-CoA + PPi + AMP + H+  (cytosol)
   Genes: pdo:PSDT_0775 or btp:D805_1107 or sij:SCIP_0629

2. ACCOACr, EC 6.4.1.2
   ATP + Acetyl-CoA + H2CO3 => Malonyl-CoA + ADP + Phosphate + H+  (cytosol)
   Genes: bado:BBMN23_0282

3. FabD, EC 2.3.1.39, 2.3.1.85, 2.3.1.86
   H+ + Malonyl-CoA + ACP <=> CoA + Malonyl-acyl-carrierprotein-  (cytosol)
   Genes: bang:BBAG_0159

4. 3-oxoacyl-[acyl-carrier-protein] synthase, EC 2.3.1.179, 2.3.1.180, 2.3.1.41
   Myristoyl-ACP + Malonyl-acyl-carrierprotein- <=> CO2 + 3-oxohexadecanoyl-acp + ACP  (cytosol)
   Genes: bang:BBAG_0159

5. (3R)-3-Hydroxypalmitoyl-[acyl-carrier-protein]:NADP+ oxidoreductase, EC 1.1.1.100, 2.3.1.85, 2.3.1.86
   R-3-hydroxypalmitoyl-acyl-carrierprotein- + NADP + 2 H+ <=> 3-oxohexadecanoyl-acp + NADPH  (cytosol)
   Genes: dwd:DSCW_59070 or bang:BBAG_0159

6. Acetoacetyl-[Acyl-Carrier Protein] Synthase, EC 2.3.1.179, 2.3.1.180, 2.3.1.41
   Acetyl-ACP + Malonyl-acyl-carrierprotein- <=> CO2 + Acetoacetyl-ACP + ACP  (cytosol)
   Genes: bang:BBAG_0159

7. (3R)-3-Hydroxybutanoyl-[acyl-carrier protein]:NADP+ oxidoreductase, EC 1.1.1.100, 2.3.1.85, 2.3.1.86
   (R)-3-Hydroxybutanoyl-[acyl-carrier protein] + NADP <=> Acetoacetyl-ACP + NADPH  (cytosol)
   Genes: dwd:DSCW_59070 or bang:BBAG_0159

8. 3-Oxoacyl-[Acyl-Carrier-Protein] Synthase Homolog, EC 2.3.1.-, 2.3.1.179, 2.3.1.41
   hexadecanoyl-acp + H+ + Malonyl-acyl-carrierprotein- <=> CO2 + ACP + 3-Oxostearoyl-[acp]  (cytosol)
   Genes: bang:BBAG_0159

9. Beta-Ketoacyl-Acp Synthetase, EC 2.3.1.179, 2.3.1.180, 2.3.1.41
   Dodecanoyl-ACP + Malonyl-acyl-carrierprotein- <=> CO2 + 3-oxotetradecanoyl-acp + ACP  (cytosol)
   Genes: bang:BBAG_0159

10. 3-Oxo-Meristoyl-[Acyl-Carrier Protein] Reductase, EC 1.1.1.100, 2.3.1.85, 2.3.1.86
   HMA + NADP <=> 3-oxotetradecanoyl-acp + NADPH  (cytosol)
   Genes: dwd:DSCW_59070 or bang:BBAG_0159

11. 3-oxo-dodecanoyl-[acyl-carrier protein] synthase, EC 2.3.1.179, 2.3.1.180, 2.3.1.41
   Decanoyl-ACP + Malonyl-acyl-carrierprotein- <=> CO2 + 3-oxododecanoyl-acp + ACP  (cytosol)
   Genes: bang:BBAG_0159

12. 3-Oxo-Dodecanoyl-[Acyl-Carrier Protein] Reductase, EC 1.1.1.100, 2.3.1.85, 2.3.1.86
   D-3-Hydroxydodecanoyl-[acp] + NADP <=> 3-oxododecanoyl-acp + NADPH  (cytosol)
   Genes: dwd:DSCW_59070 or bang:BBAG_0159

13. 3-oxo-decanoyl-[acyl-carrier protein] synthase, EC 2.3.1.179, 2.3.1.180, 2.3.1.41
   Octanoyl-ACP + Malonyl-acyl-carrierprotein- <=> CO2 + 3-oxodecanoyl-acp + ACP  (cytosol)
   Genes: bang:BBAG_0159

14. (3R)-3-Hydroxydecanoyl-[acyl-carrier-protein]:NADP+ oxidoreductase, EC 1.1.1.100, 2.3.1.85, 2.3.1.86
   (R)-3-Hydroxydecanoyl-[acyl-carrier protein] + NADP <=> 3-oxodecanoyl-acp + NADPH + H+  (cytosol)
   Genes: dwd:DSCW_59070 or bang:BBAG_0159

15. 3-oxoacyl-[acyl-carrier-protein] synthase III, beta-ketoacyl-ACP synthase III / 3-ketoacyl-acyl carrier protein synthase III (KAS III), EC 2.3.1.179, 2.3.1.180, 2.3.1.38
   Acetyl-CoA + ACP <=> CoA + Acetyl-ACP  (cytosol)
   Genes: bang:BBAG_0159

16. 3-oxo-hexanoyl-[acyl-carrier protein] synthase, EC 2.3.1.179, 2.3.1.180, 2.3.1.41
   Butyryl-ACP + Malonyl-acyl-carrierprotein- <=> CO2 + 3-Oxohexanoyl-[acp] + ACP  (cytosol)
   Genes: bang:BBAG_0159

17. 3-Hydroxyhexanoyl-[Acyl-Carrier Protein] Reductase, EC 1.1.1.100, 2.3.1.85, 2.3.1.86
   D-3-Hydroxyhexanoyl-[acp] + NADP <=> 3-Oxohexanoyl-[acp] + NADPH  (cytosol)
   Genes: dwd:DSCW_59070 or bang:BBAG_0159

18. 3-oxo-octanoyl-[acyl-carrier protein] synthase, EC 2.3.1.179, 2.3.1.180, 2.3.1.41
   H+ + Hexanoyl-ACP + Malonyl-acyl-carrierprotein- <=> CO2 + 3-oxooctanoyl-acp + ACP  (cytosol)
   Genes: bang:BBAG_0159

19. (3R)-3-Hydroxyoctanoyl-[acyl-carrier-protein]:NADP+ oxidoreductase, EC 1.1.1.100, 2.3.1.85, 2.3.1.86
   (R)-3-Hydroxyoctanoyl-[acyl-carrier protein] + NADP <=> 3-oxooctanoyl-acp + NADPH + H+  (cytosol)
   Genes: dwd:DSCW_59070 or bang:BBAG_0159

20. 3-oxoacyl-[acyl-carrier-protein] reductase, EC 1.1.1.100
   3-Oxostearoyl-[acp] + NADPH + H+ <=> 3-Hydroxystearoyl-[acp] + NADP  (cytosol)
   Genes: dwd:DSCW_59070 or bang:BBAG_0159

21. 3-Hydroxyacyl-Thioester Dehydratase, EC 4.2.1.-
   3-Hydroxystearoyl-[acp] <=> (2E)-Octadecenoyl-[acp] + H2O  (cytosol)
   Genes: bang:BBAG_0159

22. Trans-Octadec-2-Enoyl-[Acyl-Carrier-Protein] Reductase, EC 1.3.1.-, 1.3.1.9
   Stearoyl-[acyl-carrier protein] + NAD <=> NADH + H+ + (2E)-Octadecenoyl-[acp]  (cytosol)
   Genes: bang:BBAG_0159

23. Trans Dodec-2-Enoyl-[Acp] Reductase, EC 1.3.1.9, 2.3.1.86
   Dodecanoyl-ACP + NAD <=> (2E)-Dodecenoyl-[acp] + NADH + 2 H+  (cytosol)
   Genes: bang:BBAG_0159

24. Fatty-Acid Synthase, EC 2.3.1.85, 2.3.1.86, 4.2.1.58
   D-3-Hydroxydodecanoyl-[acp] <=> H2O + (2E)-Dodecenoyl-[acp]  (cytosol)
   Genes: bang:BBAG_0159

25. 2enoyl-acp reductase (c10:0), EC 1.3.1.9, 2.3.1.86
   Decanoyl-ACP + NAD <=> (2E)-Decenoyl-[acp] + NADH + 2 H+  (cytosol)
   Genes: bang:BBAG_0159

26. Fatty-Acid Synthase, EC 2.3.1.85, 2.3.1.86, 4.2.1.58
   (R)-3-Hydroxydecanoyl-[acyl-carrier protein] <=> H2O + H+ + (2E)-Decenoyl-[acp]  (cytosol)
   Genes: bang:BBAG_0159

27. Fatty-Acid Synthase, EC 2.3.1.85, 2.3.1.86, 4.2.1.58
   (R)-3-Hydroxyoctanoyl-[acyl-carrier protein] <=> (2E)-Octenoyl-[acp] + H2O  (cytosol)
   Genes: bang:BBAG_0159

28. Trans Oct-2-Enoyl-[Acp] Reductase, EC 1.3.1.9, 2.3.1.86
   Octanoyl-ACP + NAD <=> NADH + H+ + (2E)-Octenoyl-[acp]  (cytosol)
   Genes: bang:BBAG_0159

29. Fatty-Acid Synthase, EC 2.3.1.85, 2.3.1.86, 4.2.1.59
   HMA <=> (2E)-Tetradecenoyl-[acp] + H2O  (cytosol)
   Genes: bang:BBAG_0159

30. C-acyltransferase(decarboxylating, oxoacyl- and enoyl-reducing), EC 1.3.1.9, 2.3.1.86
   NAD + Myristoyl-ACP <=> NADH + 2 H+ + (2E)-Tetradecenoyl-[acp]  (cytosol)
   Genes: bang:BBAG_0159

31. 2enoyl-acp reductase (c16:0), EC 1.3.1.9, 2.3.1.86
   NAD + hexadecanoyl-acp <=> (2E)-Hexadecenoyl-[acp] + NADH + H+  (cytosol)
   Genes: bang:BBAG_0159

32. Fatty-Acid Synthase, EC 2.3.1.85, 2.3.1.86, 4.2.1.61
   2 H+ + R-3-hydroxypalmitoyl-acyl-carrierprotein- <=> H2O + (2E)-Hexadecenoyl-[acp]  (cytosol)
   Genes: bang:BBAG_0159

33. Trans Hex-2-Enoyl-[Acp]-Reductase, EC 1.3.1.9, 2.3.1.86
   Hexanoyl-ACP + NAD <=> (2E)-Hexenoyl-[acp] + NADH + H+  (cytosol)
   Genes: bang:BBAG_0159

34. Fatty-Acid Synthase, EC 2.3.1.85, 2.3.1.86, 4.2.1.58
   D-3-Hydroxyhexanoyl-[acp] <=> H2O + (2E)-Hexenoyl-[acp]  (cytosol)
   Genes: bang:BBAG_0159

35. 2enoyl-acp reductase (c4:0), EC 1.3.1.9, 2.3.1.86
   Butyryl-ACP + NAD <=> But-2-enoyl-[acyl-carrier protein] + NADH + 2 H+  (cytosol)
   Genes: bang:BBAG_0159

36. Crotonoyl-[Acyl-Carrier-Protein] Hydratase, EC 4.2.1.58
   (R)-3-Hydroxybutanoyl-[acyl-carrier protein] <=> H2O + But-2-enoyl-[acyl-carrier protein]  (cytosol)
   Genes: bang:BBAG_0159